N-Glycan biosynthesis in Desulfosporosinus meridiei (strain ATCC BAA-275 / DSM 13257 / NCIMB 13706 / S10)
Subsystem of Path2Models BMID000000142419, a genome-scale metabolic model of Desulfosporosinus meridiei (strain ATCC BAA-275 / DSM 13257 / NCIMB 13706 / S10). It holds 1 reaction and 1 gene.
The model assigns no subsystems; reactions are grouped by the KEGG pathway of their KEGG reaction, so a group may be only a fragment of its pathway. Arrows are two-way because the pipeline did not curate directions.

1. GDPmannose:dolichyl-phosphate O-beta-D-mannosyltransferase (MNXR59218_i), EC 2.4.1.83
   H(+) + GDP-alpha-D-mannose + Dolichyl phosphate ⇌ Dolichyl phosphate D-mannose + GDP(2-)  (intracellular)
   Genes: Desmer_1081